Glycine, serine and threonine metabolism in Coxiella burnetii (strain CbuG_Q212)
Subsystem of Path2Models BMID000000141227, a genome-scale metabolic model of Coxiella burnetii (strain CbuG_Q212). It holds 22 reactions and 33 genes.
The model assigns no subsystems; reactions are grouped by the KEGG pathway of their KEGG reaction, so a group may be only a fragment of its pathway. Arrows are two-way because the pipeline did not curate directions.

- H2O + L-cystathionine dizwitterion ⇌ homocysteine zwitterion + L-serine in the intracellular. L-serine hydro-lyase (adding homocysteine; L-cystathionine-forming) (EC 4.2.1.22), encoded by CbuG_2033 or MetaCyc_GC8S_2028_MONOMER.
- homocysteine zwitterion + betaine ⇌ N,N-dimethylglycine zwitterion + L-methionine zwitterion in the intracellular. Trimethylaminoacetate:L-homosysteine S-methyltransferase (EC 2.1.1.5), encoded by CbuG_2053.
- H2O + O-phospho-L-serine ⇌ L-serine + phosphate in the intracellular. O-phospho-L-serine phosphohydrolase (EC 3.1.3.2, 3.1.3.26, 3.1.3.3, 3.1.3.8), encoded by CbuG_0111 or MetaCyc_GC8S_111_MONOMER.
- (6R)-5,10-methylenetetrahydrofolate + H2O + glycine ⇌ L-serine + (6S)-5,6,7,8-tetrahydrofolate in the intracellular. 5,10-Methylenetetrahydrofolate:glycine hydroxymethyltransferase (EC 2.1.2.1), encoded by CbuG_0597 or CbuG_0098 or MetaCyc_GC8S_597_MONOMER.
- NH4(+) + pyruvate ⇌ L-serine in the intracellular. L-serine ammonia-lyase (EC 4.2.1.13, 4.3.1.15, 4.3.1.17, 4.3.1.19), encoded by CbuG_1813 or MetaCyc_GC8S_1809_MONOMER.
- H(+) + CMP + 3-sn-phosphatidyl-L-serine ⇌ a CDP-diacylglycerol + L-serine in the intracellular. CDP-diacylglycerol:L-serine 3-phosphatidyltransferase (EC 2.7.8.8), encoded by CbuG_1919 or MetaCyc_GC8S_1914_MONOMER.
- H2O + L-cysteine zwitterion ⇌ H(+) + L-serine + hydrogen sulfide in the intracellular. L-serine hydro-lyase (adding hydrogen sulfide, L-cysteine-forming) (EC 4.2.1.22, 4.4.1.1), encoded by CbuG_2033.
- L-serine + glyoxylate ⇌ glycine + 3-hydroxypyruvate in the intracellular. L-Serine:glyoxylate aminotransferase (EC 2.6.1.45), encoded by CbuG_0597.
- H(+) + CoA + L-2-amino-3-oxobutanoate ⇌ acetyl-CoA(4-) + glycine in the intracellular. Acetyl-CoA:glycine C-acetyltransferase (EC 2.3.1.29, 2.3.1.37), encoded by CbuG_1901 or MetaCyc_GC8S_1896_MONOMER.
- CO(2) + S(8)-aminomethyldihydrolipoylprotein ⇌ glycine + lipoylprotein in the intracellular. glycine:lipoylprotein oxidoreductase (decarboxylating and acceptor-aminomethylating) (EC 1.4.4.2), encoded by CbuG_0095 or CbuG_0096.
- H2O + glycine + dioxygen ⇌ NH4(+) + hydrogen peroxide + glyoxylate in the intracellular. glycine:oxygen oxidoreductase (deaminating) (EC 1.4.3.19, 1.4.3.3), encoded by MetaCyc_GC8S_1671_MONOMER.
- NH4(+) + dihydrolipoylprotein + (6R)-5,10-methylenetetrahydrofolate ⇌ (6S)-5,6,7,8-tetrahydrofolate + S(8)-aminomethyldihydrolipoylprotein in the intracellular. S-aminomethyldihydrolipoylprotein:(6S)-tetrahydrofolate aminomethyltransferase (ammonia-forming) (EC 2.1.2.10), encoded by CbuG_0098 or CbuG_0597.
- NH4(+) + hydrogen peroxide + methylglyoxal ⇌ ammonioacetone + H2O + dioxygen in the intracellular. aminoacetone:oxygen oxidoreductase(deaminating) (EC 1.4.3.21, 1.4.3.4), no gene assigned.
- H2O + L-cystathionine dizwitterion ⇌ NH4(+) + 2-oxobutanoate + L-cysteine zwitterion in the intracellular. L-cystathionine cysteine-lyase (deaminating; 2-oxobutanoate-forming) (EC 4.4.1.1), encoded by MetaCyc_GC8S_827_MONOMER or MetaCyc_GC8S_2029_MONOMER.
- H(+) + NADH(2-) + lipoylprotein ⇌ dihydrolipoylprotein + NAD(+) in the intracellular. dihydrolipoylprotein:NAD+ oxidoreductase (EC 1.8.1.4), encoded by CbuG_1549.
- H(+) + NADH(2-) + 3-phospho-hydroxypyruvate ⇌ 3-phospho-D-glycerate + NAD(+) in the intracellular. 3-Phospho-D-glycerate:NAD+ 2-oxidoreductase (EC 1.1.1.95), encoded by CbuG_0113 or MetaCyc_GC8S_113_MONOMER.
- 3-phospho-D-glycerate ⇌ 2-phospho-D-glycerate in the intracellular. 2-Phospho-D-glycerate 2,3-phosphomutase (EC 5.4.2.1, 5.4.2.4), encoded by CbuG_0475 or MetaCyc_GC8S_475_MONOMER.
- 2 H(+) + NADH(2-) + L-2-amino-3-oxobutanoate ⇌ L-threonine zwitterion + NAD(+) in the intracellular. L-threonine:NAD+ oxidoreductase (EC 1.1.1.103), encoded by CbuG_1900 or MetaCyc_GC8S_1895_MONOMER.
- ATP + L-aspartate(1-) ⇌ 4-phosphonato-L-aspartic acid(2-) + ADP in the intracellular. ATP:L-aspartate 4-phosphotransferase (EC 2.7.2.4), encoded by CbuG_0953 or MetaCyc_GC8S_951_MONOMER.
- H(+) + 4-phosphonato-L-aspartic acid(2-) + NADPH ⇌ L-aspartate 4-semialdehyde + NADP(+) + phosphate in the intracellular. L-Aspartate-4-semialdehyde:NADP+ oxidoreductase (phosphorylating) (EC 1.2.1.11), encoded by CbuG_1127 or MetaCyc_GC8S_1125_MONOMER.
- H(+) + L-aspartate 4-semialdehyde + NADPH ⇌ L-homoserine zwitterion + NADP(+) in the intracellular. L-homoserine:NADP+ oxidoreductase (EC 1.1.1.3), encoded by MetaCyc_GC8S_209_MONOMER.
- 2-oxoglutarate + O-phospho-L-serine ⇌ 3-phospho-hydroxypyruvate + L-glutamate in the intracellular. 3-Phosphoserine:2-oxoglutarate aminotransferase (EC 2.6.1.52), encoded by CbuG_1469 or MetaCyc_GC8S_1467_MONOMER.